Lactobacillus delbrueckii subsp. lactis (Tjmoutinho/Lactobacillus): Pyrimidine metabolism
Organism: Lactobacillus delbrueckii subsp. lactis
40 reactions and 37 genes.
The model file names no subsystems; reactions are grouped by the subsystem or pathway that their identifiers have in BiGG, VMH, KEGG or MetaCyc, so a group may be only a fragment of its pathway.

1. ATP:CMP phosphotransferase (rxn00364_c), EC 2.7.4.14, 2.7.4.25
   ATP + CMP + H+ <-> ADP + CDP  (cytosol)
   Genes: 29397_._19_._peg_._873

2. ATP:dCMP phosphotransferase (rxn01219_c), EC 2.7.4.14, 2.7.4.25
   ATP + H+ + dCMP <-> ADP + dCDP  (cytosol)
   Genes: 29397_._19_._peg_._873

3. 2'-Deoxycytidine 5'-monophosphate phosphohydrolase (rxn01218_c), EC 3.1.3.-, 3.1.3.5
   H2O + dCMP -> Phosphate + Deoxycytidine  (cytosol)
   Genes: 29397_._19_._peg_._1370

4. Deoxycytidine aminohydrolase (rxn01800_c), EC 3.5.4.14, 3.5.4.5
   H2O + H+ + Deoxycytidine -> NH3 + Deoxyuridine  (cytosol)
   Genes: 29397_._19_._peg_._1243 or 29397_._19_._peg_._1480

5. ATP:deoxyuridine 5'-phosphotransferase (rxn01518_c), EC 2.7.1.21
   ATP + Deoxyuridine <-> ADP + H+ + dUMP  (cytosol)
   Genes: 29397_._19_._peg_._724

6. dCTP aminohydrolase (dUMP-forming) (rxn05059_c), EC 3.5.4.30
   2 H2O + dCTP <-> PPi + NH3 + H+ + dUMP  (cytosol)
   Genes: 29397_._19_._peg_._1243

7. ATP:dUMP phosphotransferase (rxn01517_c), EC 2.7.4.4, 2.7.4.9
   ATP + H+ + dUMP <-> ADP + dUDP  (cytosol)
   Genes: 29397_._19_._peg_._1471

8. 2'-Deoxyuridine 5'-monophosphate phosphohydrolase (rxn01521_c), EC 3.1.3.5
   H2O + dUMP -> Phosphate + Deoxyuridine  (cytosol)
   Genes: 29397_._19_._peg_._1370

9. 5,10-Methylenetetrahydrofolate:dUMP C-methyltransferase (rxn01520_c), EC 2.1.1.45
   5-10-Methylenetetrahydrofolate + dUMP -> dTMP + Dihydrofolate  (cytosol)
   Genes: 29397_._19_._peg_._820

10. Thymidylate 5'-phosphohydrolase (rxn01145_c), EC 3.1.3.35, 3.1.3.5
   H2O + dTMP -> Phosphate + Thymidine  (cytosol)
   Genes: 29397_._19_._peg_._1370

11. ATP:thymidine 5'-phosphotransferase (rxn01143_c), EC 2.7.1.21
   ATP + Thymidine <-> ADP + H+ + dTMP  (cytosol)
   Genes: 29397_._19_._peg_._724

12. ATP:dTMP phosphotransferase (rxn01513_c), EC 2.7.4.12, 2.7.4.13, 2.7.4.9
   ATP + H+ + dTMP <-> ADP + dTDP  (cytosol)
   Genes: 29397_._19_._peg_._1623

13. dCMP aminohydrolase (rxn01217_c), EC 3.5.4.12
   H2O + H+ + dCMP -> NH3 + dUMP  (cytosol)
   Genes: 29397_._19_._peg_._352

14. Orotidine-5'-phosphate:diphosphate phospho-alpha-D-ribosyl-transferase (rxn01362_c), EC 2.4.2.10
   PRPP + Orotate -> PPi + H+ + Orotidylic acid  (cytosol)
   Genes: 29397_._19_._peg_._1542 or 29397_._19_._peg_._1495

15. orotidine-5'-phosphate carboxy-lyase (UMP-forming) (rxn00710_c), EC 4.1.1.23
   H+ + Orotidylic acid -> CO2 + UMP  (cytosol)
   Genes: 29397_._19_._peg_._1541

16. Uridine 5'-monophosphate phosphohydrolase (rxn00708_c), EC 3.1.3.5
   H2O + UMP -> Phosphate + Uridine  (cytosol)
   Genes: 29397_._19_._peg_._1370

17. Uridine:phosphate alpha-D-ribosyltransferase (rxn01366_c), EC 2.4.2.2, 2.4.2.3
   Phosphate + Uridine <-> Uracil + Ribose 1-phosphate  (cytosol)
   Genes: 29397_._19_._peg_._320 or 29397_._19_._peg_._321

18. uracil hydro-lyase (adding D-ribose 5-phosphate;pseudouridine-5'-phosphate-forming) (rxn00776_c), EC 3.2.-.-, 4.2.1.70
   Uracil + ribose-5-phosphate -> H2O + Pseudouridine 5'-phosphate  (cytosol)
   Genes: 29397_._19_._peg_._1047 and 29397_._19_._peg_._750 and 29397_._19_._peg_._870

19. UMP:diphosphate phospho-alpha-D-ribosyltransferase (rxn00711_c), EC 2.4.2.9
   Uracil + PRPP -> PPi + H+ + UMP  (cytosol)
   Genes: 29397_._19_._peg_._1630 and 29397_._19_._peg_._728

20. GTP:uridine 5'-phosphotransferase (rxn00713_c), EC 2.7.1.48
   GTP + Uridine <-> GDP + H+ + UMP  (cytosol)
   Genes: 29397_._19_._peg_._550 or 29397_._19_._peg_._551

21. ATP:UMP phosphotransferase (rxn00119_c), EC 2.7.4.14, 2.7.4.22, 2.7.4.4
   ATP + H+ + UMP <-> ADP + UDP  (cytosol)
   Genes: 29397_._19_._peg_._428 or 29397_._19_._peg_._1471

22. ATP:uridine 5'-phosphotransferase (rxn00709_c), EC 2.7.1.48
   ATP + Uridine <-> ADP + H+ + UMP  (cytosol)
   Genes: 29397_._19_._peg_._550 or 29397_._19_._peg_._551

23. ITP:uridine 5'-phosphotransferase (rxn00715_c), EC 2.7.1.48
   ITP + Uridine <-> H+ + IDP + UMP  (cytosol)
   Genes: 29397_._19_._peg_._550 or 29397_._19_._peg_._551

24. ITP:cytidine 5'-phosphotransferase (rxn00707_c), EC 2.7.1.48
   ITP + Cytidine <-> CMP + H+ + IDP  (cytosol)
   Genes: 29397_._19_._peg_._873

25. (S)-Dihydroorotate amidohydrolase (rxn01465_c), EC 3.5.2.3
   H2O + S-Dihydroorotate <-> H+ + N-Carbamoyl-L-aspartate  (cytosol)
   Genes: 29397_._19_._peg_._1068

26. 2',3'-Cyclic CMP 3'-nucleotidohydrolase (rxn02762_c), EC 3.1.4.16
   H2O + 2',3'-Cyclic CMP -> H+ + 3'-CMP  (cytosol)
   Genes: 29397_._19_._peg_._850

27. Cytidine-5'-monophosphate phosphohydrolase (rxn00363_c), EC 3.1.3.5, 3.1.3.91
   H2O + CMP -> Phosphate + Cytidine  (cytosol)
   Genes: 29397_._19_._peg_._1370

28. GTP:cytidine 5'-phosphotransferase (rxn00369_c), EC 2.7.1.-, 2.7.1.48
   GTP + Cytidine <-> GDP + CMP + H+  (cytosol)
   Genes: 29397_._19_._peg_._550 or 29397_._19_._peg_._551

29. ATP:cytidine 5'-phosphotransferase (rxn00365_c), EC 2.7.1.-, 2.7.1.213, 2.7.1.48
   ATP + Cytidine <-> ADP + CMP + H+  (cytosol)
   Genes: 29397_._19_._peg_._550 or 29397_._19_._peg_._551

30. UTP:cytidine 5'-phosphotransferase (rxn00368_c), EC 2.7.1.48
   UTP + Cytidine <-> UDP + CMP + H+  (cytosol)
   Genes: 29397_._19_._peg_._550 or 29397_._19_._peg_._551

31. Cytidine aminohydrolase (rxn01368_c), EC 3.5.4.5
   H2O + H+ + Cytidine -> NH3 + Uridine  (cytosol)
   Genes: 29397_._19_._peg_._1243 or 29397_._19_._peg_._1480

32. 2',3'-Cyclic UMP 3'-nucleotidohydrolase (rxn02522_c), EC 3.1.4.16
   H2O + 2',3'-Cyclic UMP -> H+ + 3'-UMP  (cytosol)
   Genes: 29397_._19_._peg_._850

33. UTP:L-glutamine amido-ligase (ADP-forming) (rxn00412_c), EC 6.3.4.2
   H2O + ATP + L-Glutamine + UTP -> ADP + Phosphate + L-Glutamate + CTP + 2 H+  (cytosol)
   Genes: 29397_._19_._peg_._368 or 29397_._19_._peg_._890

34. 2'-Deoxyuridine 5'-triphosphate:oxydized-thioredoxin 2'-oxidoreductase (rxn05235_c), EC 1.17.4.2
   CTP + trdrd -> H2O + dCTP + trdox  (cytosol)
   Genes: 29397_._19_._peg_._226

35. NADPH:oxidized-thioredoxin oxidoreductase (rxn05289_c), EC 1.6.4.5, 1.8.1.9
   NADPH + H+ + trdox <-> NADP + trdrd  (cytosol)
   Genes: 29397_._19_._peg_._1577 or 29397_._19_._peg_._649

36. 2'-Deoxyuridine 5'-triphosphate:oxydized-thioredoxin 2'-oxidoreductase (rxn05236_c), EC 1.17.4.2
   UTP + trdrd -> H2O + dUTP + trdox  (cytosol)
   Genes: 29397_._19_._peg_._226

37. dUTP nucleotidohydrolase (rxn01519_c), EC 3.6.1.19, 3.6.1.23
   H2O + dUTP -> PPi + 2 H+ + dUMP  (cytosol)
   Genes: 29397_._19_._peg_._1716 or 29397_._19_._peg_._621

38. UTP:ammonia ligase(ADP-forming) (rxn00410_c), EC 6.3.4.2
   ATP + NH3 + UTP <-> ADP + Phosphate + CTP + 2 H+  (cytosol)
   Genes: 29397_._19_._peg_._368 or 29397_._19_._peg_._890

39. hydrogen-carbonate:L-glutamine amido-ligase (ADP-forming, carbamate-phosphorylating) (rxn00414_c), EC 6.3.5.5
   H2O + 2 ATP + L-Glutamine + H2CO3 -> 2 ADP + Phosphate + L-Glutamate + 2 H+ + Carbamoylphosphate  (cytosol)
   Genes: (29397_._19_._peg_._1048 or 29397_._19_._peg_._1098) and (29397_._19_._peg_._1049 or 29397_._19_._peg_._1097 or 29397_._19_._peg_._481)

40. Carbamoyl-phosphate:L-aspartate carbamoyltransferase (rxn01018_c), EC 2.1.3.2
   L-Aspartate + Carbamoylphosphate -> Phosphate + H+ + N-Carbamoyl-L-aspartate  (cytosol)
   Genes: 29397_._19_._peg_._1067

Genes: 29397_._19_._peg_._873, 29397_._19_._peg_._1370, 29397_._19_._peg_._226, 29397_._19_._peg_._1541, 29397_._19_._peg_._352, 29397_._19_._peg_._1542, 29397_._19_._peg_._1495, 29397_._19_._peg_._1068, 29397_._19_._peg_._550, 29397_._19_._peg_._551, 29397_._19_._peg_._850, 29397_._19_._peg_._724, 29397_._19_._peg_._1047, 29397_._19_._peg_._750, 29397_._19_._peg_._870, 29397_._19_._peg_._1630, 29397_._19_._peg_._728, 29397_._19_._peg_._368, 29397_._19_._peg_._890, 29397_._19_._peg_._1067, 29397_._19_._peg_._1048, 29397_._19_._peg_._1098, 29397_._19_._peg_._1049, 29397_._19_._peg_._1097, 29397_._19_._peg_._481, 29397_._19_._peg_._1243, 29397_._19_._peg_._320, 29397_._19_._peg_._321, 29397_._19_._peg_._1471, 29397_._19_._peg_._1480, 29397_._19_._peg_._428, 29397_._19_._peg_._1716, 29397_._19_._peg_._621, 29397_._19_._peg_._1623, 29397_._19_._peg_._1577, 29397_._19_._peg_._649, 29397_._19_._peg_._820